PST_pao1_temp_biomass_v3 (gregmedlock/psy_recon): Folate biosynthesis
Organism: an organism or community that the file does not name
6 reactions and 7 genes.
The model file names no subsystems; reactions are grouped by the subsystem or pathway that their identifiers have in BiGG, VMH, KEGG or MetaCyc, so a group may be only a fragment of its pathway.

- L-Glutamine + Chorismate <-> L-Glutamate + ADC in the cytosol. chorismate:L-glutamine aminotransferase (EC 2.6.1.85), encoded by PSPTO_2282.
- ATP + L-Glutamate + Dihydropteroate -> ADP + Phosphate + H+ + Dihydrofolate in the cytosol. 7,8-dihydropteroate:L-glutamate ligase (ADP-forming) (EC 6.3.2.12, 6.3.2.17), encoded by PSPTO_3814.
- ADC -> Pyruvate + H+ + ABEE in the cytosol. 4-amino-4-deoxychorismate pyruvate-lyase (EC 4.1.3.38), encoded by PSPTO_3829.
- ABEE + 2-Amino-4-hydroxy-6-hydroxymethyl-7-8-dihydropteridinediphosphate -> PPi + H+ + Dihydropteroate in the cytosol. 2-amino-4-hydroxy-6-hydroxymethyl-7,8-dihydropteridine-diphosphate:4-aminobenzoate 2-amino-4-hydroxydihydropteridine-6-methenyltransferase (EC 2.5.1.15), encoded by PSPTO_4496.
- Dihydroneopterin <-> Glycolaldehyde + 6-hydroxymethyl dihydropterin in the cytosol. 2-amino-4-hydroxy-6-(D-erythro-1,2,3-trihydroxypropyl)-7,8-dihydropteridine glycolaldehyde-lyase (EC 4.1.2.25), encoded by PSPTO_0542.
- ATP + 6-hydroxymethyl dihydropterin <-> AMP + H+ + 2-Amino-4-hydroxy-6-hydroxymethyl-7-8-dihydropteridinediphosphate in the cytosol. ATP:2-amino-4-hydroxy-6-hydroxymethyl-7,8-dihydropteridine 6'-pyrophosphotransferase (EC 2.7.6.3), encoded by PSPTO_0543 or PSPTO_0962.